# Cardiolipin Biosynthesis CL(18:0/22:5(7Z,10Z,13Z,16Z,19Z)/16:0/18:0) (SMP0651365)

Organism: Rattus norvegicus
Category: Metabolite Pathway / Metabolic
Propagated by homology from SMP0213484

## Summary
Cardiolipin (CL) is an important component of the inner mitochondrial membrane where it constitutes about 20% of the total lipid composition. It is essential for the optimal function of numerous enzymes that are involved in mitochondrial energy metabolism (Wikipedia). Cardiolipin biosynthesis occurs mainly in the mitochondria, but there also exists an alternative synthesis route for CDP-diacylglycerol that takes place in the endoplasmic reticulum. This second route may supplement this pathway. All membrane-localized enzymes are coloured dark green in the image. First, dihydroxyacetone phosphate (or glycerone phosphate) from glycolysis is used by the cytosolic enzyme glycerol-3-phosphate dehydrogenase [NAD(+)] to synthesize sn-glycerol 3-phosphate. Second, the mitochondrial outer membrane enzyme glycerol-3-phosphate acyltransferase esterifies an acyl-group to the sn-1 position of sn-glycerol 3-phosphate to form 1-acyl-sn-glycerol 3-phosphate (lysophosphatidic acid or LPA). Third, the enzyme 1-acyl-sn-glycerol-3-phosphate acyltransferase converts LPA into phosphatidic acid (PA or 1,2-diacyl-sn-glycerol 3-phosphate) by esterifying an acyl-group to the sn-2 position of the glycerol backbone. PA is then transferred to the inner mitochondrial membrane to continue cardiolipin synthesis. Fourth, magnesium-dependent phosphatidate cytidylyltransferase catalyzes the conversion of PA into CDP-diacylglycerol. Fifth, CDP-diacylglycerol--glycerol-3-phosphate 3-phosphatidyltransferase synthesizes phosphatidylglycerophosphate (PGP). Sixth, phosphatidylglycerophosphatase and protein-tyrosine phosphatase dephosphorylates PGP to form phosphatidylglycerol (PG). Last, cardiolipin synthase catalyzes the synthesis of cardiolipin by transferring a phosphatidyl group from a second CDP-diacylglycerol to PG. It requires a divalent metal cation cofactor.

## References
PMID 15057822, PMID 22673903, PMID 15489334, PMID 15632090